Biosynthesis of cofactors - Ruditapes philippinarum (Manila clam)
KEGG pathway rphi01240
Organism: Ruditapes philippinarum (Manila clam) (Eukaryotes > Animals > other Protostomes > Mollusks)
Derived from the reference map by orthology, which does not show that the pathway is active here.
Class: Pathway map

Heme biosynthesis, animals and fungi, glycine => heme (module M00868, complete in this genome)
(1) Glycine => 5-Aminolevulinate. Succinyl-CoA + Glycine <=> 5-Aminolevulinate + CoA + CO2 (R00830, EC 2.3.1.37). Catalysed by 5-aminolevulinate synthase: 132714978.
(2) 5-Aminolevulinate => Porphobilinogen. 2 5-Aminolevulinate <=> Porphobilinogen + 2 H2O (R00036, EC 4.2.1.24). Catalysed by porphobilinogen synthase: 132741573.
(3) Porphobilinogen => Hydroxymethylbilane. 4 Porphobilinogen + H2O <=> Hydroxymethylbilane + 4 Ammonia (R00084, EC 2.5.1.61). Catalysed by hydroxymethylbilane synthase: 132718986.
(4) Hydroxymethylbilane => Uroporphyrinogen III. Hydroxymethylbilane <=> Uroporphyrinogen III + H2O (R03165, EC 4.2.1.75). Catalysed by uroporphyrinogen-III synthase: 132745595.
(5) Uroporphyrinogen III => Coproporphyrinogen III. Uroporphyrinogen III <=> Coproporphyrinogen III + 4 CO2 (R03197, EC 4.1.1.37). Catalysed by uroporphyrinogen decarboxylase: 132732517.
(6) Coproporphyrinogen III => Protoporphyrinogen IX. Coproporphyrinogen III + Oxygen <=> Protoporphyrinogen IX + 2 CO2 + 2 H2O (R03220, EC 1.3.3.3). Catalysed by coproporphyrinogen III oxidase: 132714438, 132735093.
(7) Protoporphyrinogen IX => Protoporphyrin. Protoporphyrinogen IX + 3 Oxygen <=> Protoporphyrin + 3 Hydrogen peroxide (R03222, EC 1.3.3.4). Catalysed by protoporphyrinogen/coproporphyrinogen III oxidase: 132755821.
(8) Protoporphyrin => Heme. Protoporphyrin + Fe2+ <=> Heme + 2 H+ (R00310, EC 4.98.1.1). Catalysed by protoporphyrin/coproporphyrin ferrochelatase: 132736272.

NAD biosynthesis, tryptophan => quinolinate => NAD (module M00912, complete in this genome)
(1) L-Tryptophan => L-Formylkynurenine. L-Tryptophan + Oxygen <=> L-Formylkynurenine (R00678, EC 1.13.11.11, 1.13.11.52). Catalysed by tryptophan 2,3-dioxygenase: 132757214; indoleamine 2,3-dioxygenase: 132713844.
(2) L-Formylkynurenine => L-Kynurenine. L-Formylkynurenine + H2O <=> Formate + L-Kynurenine (R01959, EC 3.5.1.9). Catalysed by arylformamidase: 132748748.
(3) L-Kynurenine => 3-Hydroxy-L-kynurenine. L-Kynurenine + Oxygen + NADPH + H+ <=> 3-Hydroxy-L-kynurenine + NADP+ + H2O (R01960, EC 1.14.13.9). Catalysed by kynurenine 3-monooxygenase: 132720262.
(4) 3-Hydroxy-L-kynurenine => 3-Hydroxyanthranilate. 3-Hydroxy-L-kynurenine + H2O <=> 3-Hydroxyanthranilate + L-Alanine (R02668, EC 3.7.1.3). Catalysed by kynureninase: 132722470.
(5) 3-Hydroxyanthranilate => 2-Amino-3-carboxymuconate semialdehyde. 3-Hydroxyanthranilate + Oxygen <=> 2-Amino-3-carboxymuconate semialdehyde (R02665, EC 1.13.11.6). Catalysed by 3-hydroxyanthranilate 3,4-dioxygenase: 132720923, 132759937.
(6) 2-Amino-3-carboxymuconate semialdehyde => Quinolinate. Quinolinate + H2O <=> 2-Amino-3-carboxymuconate semialdehyde (R04293). Non-enzymatic.
(7) Quinolinate => Nicotinate D-ribonucleotide. Nicotinate D-ribonucleotide + Diphosphate + CO2 <=> Quinolinate + 5-Phospho-alpha-D-ribose 1-diphosphate (R03348, EC 2.4.2.19). Catalysed by nicotinate-nucleotide pyrophosphorylase (carboxylating): 132719160.
(8) Nicotinate D-ribonucleotide => Deamino-NAD+. ATP + Nicotinate D-ribonucleotide <=> Diphosphate + Deamino-NAD+ (R03005, EC 2.7.7.1, 2.7.7.18). Catalysed by nicotinamide mononucleotide adenylyltransferase: 132740826.
(9) Deamino-NAD+ => NAD+. ATP + Deamino-NAD+ + L-Glutamine + H2O <=> AMP + Diphosphate + NAD+ + L-Glutamate (R00257, EC 6.3.5.1). Catalysed by NAD+ synthase (glutamine-hydrolysing): 132727581.

Ubiquinone biosynthesis, eukaryotes, 4-hydroxybenzoate + polyprenyl-PP => ubiquinone (module M00128, complete in this genome)
(1) 4-Hydroxybenzoate + all-trans-Polyprenyl diphosphate => 4-Hydroxy-3-polyprenylbenzoate. all-trans-Polyprenyl diphosphate + 4-Hydroxybenzoate <=> 4-Hydroxy-3-polyprenylbenzoate + Diphosphate (R05000, EC 2.5.1.39). Catalysed by 4-hydroxybenzoate polyprenyltransferase: 132721764, 132737698, 132740246.
(2) 4-Hydroxy-3-polyprenylbenzoate => 3,4-Dihydroxy-5-polyprenylbenzoate. 4-Hydroxy-3-polyprenylbenzoate + 2 Reduced [2Fe-2S] ferredoxin + Oxygen + 2 H+ <=> 3,4-Dihydroxy-5-polyprenylbenzoate + 2 Oxidized [2Fe-2S] ferredoxin + H2O (R08770, EC 1.14.15.45). Catalysed by 4-hydroxy-3-polyprenylbenzoate 5-hydroxylase / 2-methoxy-6-polyprenylphenol 4-hydroxylase: 132730340.
(3) 3,4-Dihydroxy-5-polyprenylbenzoate => 3-Methoxy-4-hydroxy-5-polyprenylbenzoate. 3,4-Dihydroxy-5-polyprenylbenzoate + S-Adenosyl-L-methionine <=> 3-Methoxy-4-hydroxy-5-polyprenylbenzoate + S-Adenosyl-L-homocysteine (R08771, EC 2.1.1.114). Catalysed by polyprenyldihydroxybenzoate methyltransferase / 3-demethylubiquinol 3-O-methyltransferase: 132759352.
(4) 3-Methoxy-4-hydroxy-5-polyprenylbenzoate => 2-Polyprenyl-6-methoxyphenol. 3-Methoxy-4-hydroxy-5-polyprenylbenzoate <=> 2-Polyprenyl-6-methoxyphenol + CO2 (R08772, EC 4.1.1.130). Catalysed by 4-hydroxy-3-methoxy-5-polyprenylbenzoate decarboxylase: 132713687.
(5) 2-Polyprenyl-6-methoxyphenol => 2-Methoxy-6-all-trans-polyprenyl-1,4-benzoquinol. 2-Polyprenyl-6-methoxyphenol + 2 Reduced [2Fe-2S] ferredoxin + Oxygen + 2 H+ <=> 2-Methoxy-6-all-trans-polyprenyl-1,4-benzoquinol + 2 Oxidized [2Fe-2S] ferredoxin + H2O (R13426, EC 1.14.15.46). Catalysed by 4-hydroxy-3-polyprenylbenzoate 5-hydroxylase / 2-methoxy-6-polyprenylphenol 4-hydroxylase: 132730340.
(6) 2-Methoxy-6-all-trans-polyprenyl-1,4-benzoquinol => 5-Methoxy-2-methyl-3-(all-trans-polyprenyl)benzene-1,4-diol. S-Adenosyl-L-methionine + 2-Methoxy-6-all-trans-polyprenyl-1,4-benzoquinol <=> S-Adenosyl-L-homocysteine + 5-Methoxy-2-methyl-3-(all-trans-polyprenyl)benzene-1,4-diol (R09737, EC 2.1.1.201). Catalysed by 2-methoxy-6-polyprenyl-1,4-benzoquinol methylase: 132755031.
(7) 5-Methoxy-2-methyl-3-(all-trans-polyprenyl)benzene-1,4-diol => 2-Polyprenyl-3-methyl-6-methoxy-1,4-benzoquinone. Reaction R13456. No gene is listed for this step.
(8) 2-Polyprenyl-3-methyl-6-methoxy-1,4-benzoquinone => 2-Polyprenyl-3-methyl-5-hydroxy-6-methoxy-1,4-benzoquinone. 2-Polyprenyl-3-methyl-6-methoxy-1,4-benzoquinone + NADH + Oxygen <=> 2-Polyprenyl-3-methyl-5-hydroxy-6-methoxy-1,4-benzoquinone + NAD+ + H2O (R13408, EC 1.14.13.253). Catalysed by 3-demethoxyubiquinone 3-hydroxylase (NADH): 132715031, 132722324, 132741251.
(9) 2-Polyprenyl-3-methyl-5-hydroxy-6-methoxy-1,4-benzoquinone => Ubiquinone. 2-Polyprenyl-3-methyl-5-hydroxy-6-methoxy-1,4-benzoquinone + S-Adenosyl-L-methionine <=> Ubiquinone + S-Adenosyl-L-homocysteine (R08781, EC 2.1.1.64). Catalysed by polyprenyldihydroxybenzoate methyltransferase / 3-demethylubiquinol 3-O-methyltransferase: 132759352.

Adenine ribonucleotide biosynthesis, IMP => ADP,ATP (module M00049, complete in this genome)
(1) IMP => N6-(1,2-Dicarboxyethyl)-AMP. GTP + IMP + L-Aspartate <=> GDP + Orthophosphate + N6-(1,2-Dicarboxyethyl)-AMP (R01135, EC 6.3.4.4). Catalysed by adenylosuccinate synthase: 132716172.
(2) N6-(1,2-Dicarboxyethyl)-AMP => AMP. N6-(1,2-Dicarboxyethyl)-AMP <=> Fumarate + AMP (R01083, EC 4.3.2.2). Catalysed by adenylosuccinate lyase: 132741881.
(3) AMP => ADP. ATP + AMP <=> 2 ADP (R00127, EC 2.7.4.3). Catalysed by adenylate kinase: 132715871, 132729807, 132738321, 132754902; adenylate kinase: 132720593; adenylate/nucleoside-diphosphate kinase: 132747261. Alternatively: Nucleoside triphosphate + AMP <=> NDP + ADP (R00333, EC 2.7.4.10). Catalysed by nucleoside-triphosphate--adenylate kinase: 132732769.
(4) ADP => ATP. ATP + NDP <=> ADP + Nucleoside triphosphate (R00331, EC 2.7.4.6). Catalysed by nucleoside-diphosphate kinase: 132715746, 132720782, 132746745; adenylate/nucleoside-diphosphate kinase: 132747261.

Pyrimidine ribonucleotide biosynthesis, UMP => UDP/UTP,CDP/CTP (module M00052, complete in this genome)
(1) UMP <=> UDP. ATP + UMP <=> ADP + UDP (R00158, EC 2.7.4.14). Catalysed by UMP-CMP kinase: 132738338, 132741642; UMP-CMP kinase 2, mitochondrial: 132723093.
(2) UDP <=> UTP. ATP + UDP <=> ADP + UTP (R00156, EC 2.7.4.6). Catalysed by nucleoside-diphosphate kinase: 132715746, 132720782, 132746745; adenylate/nucleoside-diphosphate kinase: 132747261.
(3) UTP => CTP. ATP + UTP + Ammonia <=> ADP + Orthophosphate + CTP (R00571, EC 6.3.4.2). Catalysed by CTP synthase: 132759252. Alternatively: ATP + UTP + L-Glutamine + H2O <=> ADP + Orthophosphate + CTP + L-Glutamate (R00573, EC 6.3.4.2). Catalysed by CTP synthase: 132759252.
(4) CTP <=> CDP. ATP + CDP <=> ADP + CTP (R00570, EC 2.7.4.6). Catalysed by nucleoside-diphosphate kinase: 132715746, 132720782, 132746745; adenylate/nucleoside-diphosphate kinase: 132747261.

C1-unit interconversion, eukaryotes (module M00141, complete in this genome)
(1) Tetrahydrofolate => 5,10-Methylenetetrahydrofolate. 5,10-Methylenetetrahydrofolate + Glycine + H2O <=> Tetrahydrofolate + L-Serine (R00945, EC 2.1.2.1). Catalysed by glycine hydroxymethyltransferase: 132731723, 132746404.
(2) 5,10-Methylenetetrahydrofolate <=> 5,10-Methenyltetrahydrofolate. 5,10-Methylenetetrahydrofolate + NADP+ <=> 5,10-Methenyltetrahydrofolate + NADPH (R01220, EC 1.5.1.5). Catalysed by methylenetetrahydrofolate dehydrogenase (NADP+) / methenyltetrahydrofolate cyclohydrolase / formyltetrahydrofolate synthetase: 132733858. Alternatively: 5,10-Methylenetetrahydrofolate + NAD+ <=> 5,10-Methenyltetrahydrofolate + NADH (R01218, EC 1.5.1.15). Catalysed by methylenetetrahydrofolate dehydrogenase(NAD+) / 5,10-methenyltetrahydrofolate cyclohydrolase: 132730623.
(3) 5,10-Methenyltetrahydrofolate <=> 10-Formyltetrahydrofolate. 5,10-Methenyltetrahydrofolate + H2O <=> 10-Formyltetrahydrofolate + H+ (R01655, EC 3.5.4.9). Catalysed by methylenetetrahydrofolate dehydrogenase (NADP+) / methenyltetrahydrofolate cyclohydrolase / formyltetrahydrofolate synthetase: 132733858; methylenetetrahydrofolate dehydrogenase(NAD+) / 5,10-methenyltetrahydrofolate cyclohydrolase: 132730623.
(4) 10-Formyltetrahydrofolate => Tetrahydrofolate. Tetrahydrofolate + Formate + ATP <=> ADP + Orthophosphate + 10-Formyltetrahydrofolate (R00943, EC 6.3.4.3). Catalysed by methylenetetrahydrofolate dehydrogenase (NADP+) / methenyltetrahydrofolate cyclohydrolase / formyltetrahydrofolate synthetase: 132733858.

Coenzyme A biosynthesis, pantothenate => CoA (module M00120, complete in this genome)
(1) Pantothenate => D-4'-Phosphopantothenate. ATP + Pantothenate <=> ADP + D-4'-Phosphopantothenate (R03018, EC 2.7.1.33). Catalysed by type II pantothenate kinase: 132744475.
(2) D-4'-Phosphopantothenate => (R)-4'-Phosphopantothenoyl-L-cysteine. ATP + D-4'-Phosphopantothenate + L-Cysteine <=> AMP + Diphosphate + (R)-4'-Phosphopantothenoyl-L-cysteine (R04230, EC 6.3.2.51). Catalysed by phosphopantothenate---cysteine ligase (ATP): 132718706, 132731859.
(3) (R)-4'-Phosphopantothenoyl-L-cysteine => Pantetheine 4'-phosphate. (R)-4'-Phosphopantothenoyl-L-cysteine <=> Pantetheine 4'-phosphate + CO2 (R03269, EC 4.1.1.36). Catalysed by phosphopantothenoylcysteine decarboxylase: 132738009.
(4) Pantetheine 4'-phosphate => Dephospho-CoA. ATP + Pantetheine 4'-phosphate <=> Diphosphate + Dephospho-CoA (R03035, EC 2.7.7.3). Catalysed by phosphopantetheine adenylyltransferase / dephospho-CoA kinase: 132739046.
(5) Dephospho-CoA => CoA. ATP + Dephospho-CoA <=> ADP + CoA (R00130, EC 2.7.1.24). Catalysed by phosphopantetheine adenylyltransferase / dephospho-CoA kinase: 132739046.

Molybdenum cofactor biosynthesis, GTP => molybdenum cofactor (module M00880, complete in this genome)
(1) GTP => (8S)-3',8-Cyclo-7,8-dihydroguanosine 5'-triphosphate. GTP + S-Adenosyl-L-methionine + Reduced acceptor <=> (8S)-3',8-Cyclo-7,8-dihydroguanosine 5'-triphosphate + 5'-Deoxyadenosine + L-Methionine + Acceptor (R09394, EC 4.1.99.22). Catalysed by GTP 3',8-cyclase / cyclic pyranopterin monophosphate synthase: 132728899.
(2) (8S)-3',8-Cyclo-7,8-dihydroguanosine 5'-triphosphate => Precursor Z. (8S)-3',8-Cyclo-7,8-dihydroguanosine 5'-triphosphate + H2O <=> Precursor Z + Diphosphate (R11372, EC 4.6.1.17). Catalysed by GTP 3',8-cyclase / cyclic pyranopterin monophosphate synthase: 132728899.
(3) Precursor Z => Molybdopterin. Precursor Z + 2 Thiocarboxy-[sulfur-carrier protein] <=> Molybdopterin + 2 Sulfur-carrier protein (R09395, EC 2.8.1.12). Catalysed by molybdopterin synthase catalytic subunit: 132730204.
(4) Molybdopterin => Adenylated molybdopterin. ATP + Molybdopterin <=> Diphosphate + Adenylated molybdopterin (R09726, EC 2.7.7.75). Catalysed by gephyrin: 132733303.
(5) Adenylated molybdopterin => Molybdoenzyme molybdenum cofactor. Adenylated molybdopterin + Molybdate <=> Molybdoenzyme molybdenum cofactor + AMP + H2O (R09735, EC 2.10.1.1). Catalysed by gephyrin: 132733303.

Lipoic acid biosynthesis, animals and bacteria, octanoyl-ACP => dihydrolipoyl-H => dihydrolipoyl-E2 (module M00883, complete in this genome)
(1) Octanoyl-[acp] => [Glycine cleavage system H]-N6-octanoyl-L-lysine. Octanoyl-[acp] + Glycine cleavage system H <=> [Glycine cleavage system H]-N6-octanoyl-L-lysine + Acyl-carrier protein (R12428, EC 2.3.1.181). Catalysed by lipoyl(octanoyl) transferase 2: 132722807.
(2) [Glycine cleavage system H]-N6-octanoyl-L-lysine => Dihydrolipoylprotein. [Glycine cleavage system H]-N6-octanoyl-L-lysine + [Fe-S] cluster scaffold protein carrying a [4Fe-4S]2+ cluster + 2 S-Adenosyl-L-methionine + 2 Reduced [2Fe-2S] ferredoxin + 8 H+ <=> Dihydrolipoylprotein + [Fe-S] cluster scaffold protein + 2 Hydrogen sulfide + 4 Fe2+ + 2 L-Methionine + 2 5'-Deoxyadenosine + 2 Oxidized [2Fe-2S] ferredoxin (R12424, EC 2.8.1.8). Catalysed by lipoyl synthase: 132752858.
(3) Dihydrolipoylprotein => Enzyme N6-(dihydrolipoyl)lysine. Dihydrolipoylprotein + Lipoyl-carrier protein E2 <=> Glycine cleavage system H + Enzyme N6-(dihydrolipoyl)lysine (R12432, EC 2.3.1.204). Catalysed by lipoyltransferase 1: 132759281.

Glutathione biosynthesis, glutamate => glutathione (module M00118, complete in this genome)
(1) L-Glutamate => gamma-L-Glutamyl-L-cysteine. ATP + L-Glutamate + L-Cysteine <=> ADP + Orthophosphate + gamma-L-Glutamyl-L-cysteine (R00894, EC 6.3.2.2). Catalysed by glutamate---cysteine ligase catalytic subunit: 132757496; glutamate---cysteine ligase regulatory subunit: 132755630.
(2) gamma-L-Glutamyl-L-cysteine => Glutathione. ATP + gamma-L-Glutamyl-L-cysteine + Glycine <=> ADP + Orthophosphate + Glutathione (R00497, EC 6.3.2.3). Catalysed by glutathione synthase: 132723695, 132731580, 132747858.

De novo pyrimidine biosynthesis, glutamine (+ PRPP) => UMP (module M00051, partly present)
(1) L-Glutamine => Carbamoyl phosphate. 2 ATP + L-Glutamine + HCO3- + H2O <=> 2 ADP + Orthophosphate + L-Glutamate + Carbamoyl phosphate (R00575, EC 6.3.5.5). Catalysed by carbamoyl-phosphate synthase / aspartate carbamoyltransferase / dihydroorotase: 132748397.
(2) Carbamoyl phosphate => N-Carbamoyl-L-aspartate. Carbamoyl phosphate + L-Aspartate <=> Orthophosphate + N-Carbamoyl-L-aspartate (R01397, EC 2.1.3.2). Catalysed by carbamoyl-phosphate synthase / aspartate carbamoyltransferase / dihydroorotase: 132748397.
(3) N-Carbamoyl-L-aspartate => (S)-Dihydroorotate. (S)-Dihydroorotate + H2O <=> N-Carbamoyl-L-aspartate (R01993, EC 3.5.2.3). Catalysed by carbamoyl-phosphate synthase / aspartate carbamoyltransferase / dihydroorotase: 132748397.
(4) (S)-Dihydroorotate => Orotate. (S)-Dihydroorotate + Quinone <=> Orotate + Hydroquinone (R01868, EC 1.3.5.2). Catalysed by dihydroorotate dehydrogenase: 132743100.
(5) Orotate + 5-Phospho-alpha-D-ribose 1-diphosphate => Orotidine 5'-phosphate. Orotidine 5'-phosphate + Diphosphate <=> Orotate + 5-Phospho-alpha-D-ribose 1-diphosphate (R01870, EC 2.4.2.10). Catalysed by uridine monophosphate synthetase: 132716609.
(6) Orotidine 5'-phosphate => UMP. Orotidine 5'-phosphate <=> UMP + CO2 (R00965, EC 4.1.1.23). Catalysed by uridine monophosphate synthetase: 132716609.

Heme biosynthesis, bacteria, glutamyl-tRNA => coproporphyrin III => heme (module M00926, partly present)
(1) L-Glutamyl-tRNA(Glu) => (S)-4-Amino-5-oxopentanoate. Reaction R04109. No gene is listed for this step.
(2) (S)-4-Amino-5-oxopentanoate => 5-Aminolevulinate. Reaction R02272. No gene is listed for this step.
(3) 5-Aminolevulinate => Porphobilinogen. Reaction R00036 (132741573), as in step 2 of module M00868.
(4) Porphobilinogen => Hydroxymethylbilane. Reaction R00084 (132718986), as in step 3 of module M00868.
(5) Hydroxymethylbilane => Uroporphyrinogen III. Reaction R03165 (132745595), as in step 4 of module M00868.
(6) Uroporphyrinogen III => Coproporphyrinogen III. Reaction R03197 (132732517), as in step 5 of module M00868.
(7) Coproporphyrinogen III => Coproporphyrin III. Coproporphyrinogen III + 3 Oxygen <=> Coproporphyrin III + 3 Hydrogen peroxide (R04178, EC 1.3.3.15). Catalysed by protoporphyrinogen/coproporphyrinogen III oxidase: 132755821.
(8) Coproporphyrin III => Fe-coproporphyrin III. Fe-coproporphyrin III + 2 H+ <=> Coproporphyrin III + Fe2+ (R11329, EC 4.99.1.9). Catalysed by protoporphyrin/coproporphyrin ferrochelatase: 132736272.
(9) Fe-coproporphyrin III => Heme. Reaction R11522. No gene is listed for this step.

Ascorbate biosynthesis, animals, glucose-1P => ascorbate (module M00129, partly present)
(1) D-Glucose 1-phosphate => UDP-glucose. UTP + D-Glucose 1-phosphate <=> Diphosphate + UDP-glucose (R00289, EC 2.7.7.9). Catalysed by UTP--glucose-1-phosphate uridylyltransferase: 132729321.
(2) UDP-glucose => UDP-glucuronate. UDP-glucose + H2O + 2 NAD+ <=> UDP-glucuronate + 2 NADH + 2 H+ (R00286, EC 1.1.1.22). Catalysed by UDPglucose 6-dehydrogenase: 132743857.
(3) UDP-glucuronate => beta-D-Glucuronoside. Reaction R01383. No gene is listed for this step.
(4) beta-D-Glucuronoside => D-Glucuronate. H2O + beta-D-Glucuronoside <=> D-Glucuronate + Alcohol (R01478, EC 3.2.1.31). Catalysed by beta-glucuronidase: 132733461.
(5) D-Glucuronate => L-Gulonate. L-Gulonate + NADP+ <=> D-Glucuronate + NADPH + H+ (R01481, EC 1.1.1.2). Catalysed by alcohol dehydrogenase (NADP+): 132735922.
(6) L-Gulonate => L-Gulono-1,4-lactone. L-Gulono-1,4-lactone + H2O <=> L-Gulonate (R02933, EC 3.1.1.17). Catalysed by gluconolactonase: 132725306, 132725312, 132725959.
(7) L-Gulono-1,4-lactone => Ascorbate. Reaction R03184 then R00647 or R10053. No gene is listed for this step.

NAD biosynthesis, aspartate => quinolinate => NAD (module M00115, partly present)
(1) L-Aspartate => Iminoaspartate. L-Aspartate + NAD+ <=> Iminoaspartate + NADH + H+ (R07410, EC 1.4.1.21). Catalysed by aspartate dehydrogenase: 132739073. Alternatively: L-Aspartate + NADP+ <=> Iminoaspartate + NADPH + H+ (R07407, EC 1.4.1.21). Catalysed by aspartate dehydrogenase: 132739073.
(2) Iminoaspartate => Quinolinate. Reaction R04292. No gene is listed for this step.
(3) Quinolinate => Nicotinate D-ribonucleotide. Reaction R03348 (132719160), as in step 7 of module M00912.
(4) Nicotinate D-ribonucleotide => Deamino-NAD+. Reaction R03005 (132740826), as in step 8 of module M00912.
(5) Deamino-NAD+ => NAD+. Reaction R00257 (132727581), as in step 9 of module M00912.

Lipoic acid biosynthesis, plants and bacteria, octanoyl-ACP => dihydrolipoyl-E2/H (module M00881, partly present)
(1) Octanoyl-[acp] => [Lipoyl-carrier protein E2]-N6-octanoyl-L-lysine. Octanoyl-[acp] + Lipoyl-carrier protein E2 <=> [Lipoyl-carrier protein E2]-N6-octanoyl-L-lysine + Acyl-carrier protein (R12427, EC 2.3.1.181). Catalysed by lipoyltransferase 1: 132759281.
(2) [Lipoyl-carrier protein E2]-N6-octanoyl-L-lysine => Enzyme N6-(dihydrolipoyl)lysine. [Lipoyl-carrier protein E2]-N6-octanoyl-L-lysine + [Fe-S] cluster scaffold protein carrying a [4Fe-4S]2+ cluster + 2 S-Adenosyl-L-methionine + 2 Reduced [2Fe-2S] ferredoxin + 8 H+ <=> Enzyme N6-(dihydrolipoyl)lysine + [Fe-S] cluster scaffold protein + 2 Hydrogen sulfide + 4 Fe2+ + 2 L-Methionine + 2 5'-Deoxyadenosine + 2 Oxidized [2Fe-2S] ferredoxin (R12423, EC 2.8.1.8). Catalysed by lipoyl synthase: 132752858.
(3) From the substrate of step 1: Octanoyl-[acp] => [Glycine cleavage system H]-N6-octanoyl-L-lysine. Reaction R12428 (132722807), as in step 1 of module M00883.
(4) [Glycine cleavage system H]-N6-octanoyl-L-lysine => Dihydrolipoylprotein. Reaction R12424 (132752858), as in step 2 of module M00883.

Further reactions
* L-Glutamate => L-Glutamyl-tRNA(Glu). tRNA(Glu) + L-Glutamate + ATP <=> L-Glutamyl-tRNA(Glu) + Diphosphate + AMP (R05578, EC 6.1.1.17). Catalysed by glutamyl-tRNA synthetase: 132728682, 132747554; bifunctional glutamyl/prolyl-tRNA synthetase: 132736485.
* Malonyl-[acp] methyl ester => 3-Ketoglutaryl-[acp] methyl ester. Malonyl-[acp] methyl ester + Malonyl-[acyl-carrier protein] <=> 3-Ketoglutaryl-[acp] methyl ester + CO2 + Acyl-carrier protein (R10115, EC 2.3.1.179). Catalysed by 3-oxoacyl-[acyl-carrier-protein] synthase II: 132760545.
* Glutaryl-[acp] methyl ester => 3-Ketopimeloyl-[acp] methyl ester. Glutaryl-[acp] methyl ester + Malonyl-[acyl-carrier protein] <=> 3-Ketopimeloyl-[acp] methyl ester + CO2 + Acyl-carrier protein (R10119, EC 2.3.1.179). Catalysed by 3-oxoacyl-[acyl-carrier-protein] synthase II: 132760545.
* Riboflavin => FMN. ATP + Riboflavin <=> ADP + FMN (R00549, EC 2.7.1.26). Catalysed by riboflavin kinase: 132721775, 132755277.
* FMN => FAD. ATP + FMN <=> Diphosphate + FAD (R00161, EC 2.7.7.2). Catalysed by FAD synthetase: 132713164, 132741770.
* Cob(II)yrinate a,c diamide => Adenosyl cobyrinate a,c diamide. 2 ATP + 2 Cob(II)yrinate a,c diamide + [Reduced NADPH---hemoprotein reductase] <=> 2 Triphosphate + 2 Adenosyl cobyrinate a,c diamide + [Oxidized NADPH---hemoprotein reductase] (R12184, EC 2.5.1.17). Catalysed by cob(I)alamin adenosyltransferase: 132736226.
* D-Fructose 6-phosphate => D-Mannose 6-phosphate. D-Mannose 6-phosphate <=> D-Fructose 6-phosphate (R00772, EC 5.3.1.8). Catalysed by mannose-6-phosphate isomerase: 132724783.
* D-Mannose 6-phosphate <=> D-Mannose 1-phosphate (R01818, EC 5.4.2.8). Catalysed by phosphomannomutase: 132758278.
* D-Mannose 1-phosphate => GDP-mannose. GTP + D-Mannose 1-phosphate <=> Diphosphate + GDP-mannose (R00885, EC 2.7.7.13). Catalysed by mannose-1-phosphate guanylyltransferase: 132720793, 132738691, 132750330.
* Dihydropteroate => Dihydrofolate. ATP + Dihydropteroate + L-Glutamate <=> ADP + Orthophosphate + Dihydrofolate (R02237, EC 6.3.2.17). Catalysed by folylpolyglutamate synthase: 132732157.
* Dihydrofolate <=> Tetrahydrofolate. Tetrahydrofolate + NAD+ <=> Dihydrofolate + NADH + H+ (R00936, EC 1.5.1.3). Catalysed by dihydrofolate reductase: 132721463, 132721478, 132723343, 132741967.
* Dihydrofolate <=> Tetrahydrofolate. Tetrahydrofolate + NADP+ <=> Dihydrofolate + NADPH + H+ (R00939, EC 1.5.1.3). Catalysed by dihydrofolate reductase: 132721463, 132721478, 132723343, 132741967.
* 2-Oxo-3-hydroxy-4-phosphobutanoate <=> O-Phospho-4-hydroxy-L-threonine. O-Phospho-4-hydroxy-L-threonine + 2-Oxoglutarate <=> 2-Oxo-3-hydroxy-4-phosphobutanoate + L-Glutamate (R05085, EC 2.6.1.52). Catalysed by phosphoserine aminotransferase: 132738973.
* Pyridoxine phosphate => Pyridoxal phosphate. Pyridoxine phosphate + Oxygen <=> Hydrogen peroxide + Pyridoxal phosphate (R00278, EC 1.4.3.5). Catalysed by pyridoxamine 5'-phosphate oxidase: 132727281.
* Thiamin monophosphate => Thiamine. Thiamin monophosphate + H2O <=> Thiamine + Orthophosphate (R02135, EC 3.1.3.1). Catalysed by alkaline phosphatase: 132721504, 132731662, 132736590, 132746006, 132756075, 132759953.
* Thiamine => Thiamin diphosphate. ATP + Thiamine <=> AMP + Thiamin diphosphate (R00619, EC 2.7.6.2). Catalysed by thiamine pyrophosphokinase: 132751347.
* L-Valine <=> 3-Methyl-2-oxobutanoic acid. L-Valine + 2-Oxoglutarate <=> 3-Methyl-2-oxobutanoic acid + L-Glutamate (R01214, EC 2.6.1.42). Catalysed by branched-chain amino acid aminotransferase: 132733840.
* 3-Aminopropanal => beta-Alanine. 3-Aminopropanal + NAD+ + H2O <=> beta-Alanine + NADH + H+ (R00904, EC 1.2.1.3). Catalysed by aldehyde dehydrogenase (NAD+): 132721204, 132730707, 132737429, 132744781.
* D-Ribose 5-phosphate + D-Glyceraldehyde 3-phosphate + L-Glutamine => Pyridoxal phosphate. D-Ribose 5-phosphate + D-Glyceraldehyde 3-phosphate + L-Glutamine <=> Pyridoxal phosphate + L-Glutamate + 3 H2O + Orthophosphate (R10089, EC 4.3.3.6). Catalysed by pyridoxal 5'-phosphate synthase pdxT subunit: 132743900.
* 7,8-Dihydroneopterin 3'-triphosphate => 7,8-Dihydroneopterin. 7,8-Dihydroneopterin 3'-triphosphate + 3 H2O <=> 7,8-Dihydroneopterin + 3 Orthophosphate (R04620, EC 3.1.3.1). Catalysed by alkaline phosphatase: 132721504, 132731662, 132736590, 132746006, 132756075, 132759953.
* Phylloquinol => Vitamin K1 epoxide. Gla protein + Vitamin K1 epoxide + H2O <=> Gla protein precursor + Phylloquinol + CO2 + Oxygen (R05144, EC 4.1.1.90). Catalysed by vitamin K-dependent gamma-carboxylase: 132713256.
* Vitamin K1 epoxide => Phylloquinone. Phylloquinone + Oxidized dithiothreitol + H2O <=> Vitamin K1 epoxide + Dithiothreitol (R03511, EC 1.17.4.4). Catalysed by vitamin-K-epoxide reductase (warfarin-sensitive): 132715536.
* Phylloquinone => Phylloquinol. Phylloquinone + NADH + H+ <=> Phylloquinol + NAD+ (R03816, EC 1.6.5.2). Catalysed by NAD(P)H dehydrogenase (quinone): 132745780.
* Heme => Heme O. Heme + H2O + trans,trans-Farnesyl diphosphate <=> Heme O + Diphosphate (R07411, EC 2.5.1.141). Catalysed by heme o synthase: 132719803.
* Heme O => Heme A. Heme O + H2O + 2 Acceptor <=> Heme A + 2 Reduced acceptor (R07412, EC 1.17.99.9). Catalysed by heme a synthase: 132712961.
* GTP => 7,8-Dihydroneopterin 3'-triphosphate. GTP + H2O <=> 7,8-Dihydroneopterin 3'-triphosphate + Formate (R00424, EC 3.5.4.16). Catalysed by GTP cyclohydrolase IA: 132732786.
* 7,8-Dihydroneopterin 3'-triphosphate => 6-Pyruvoyltetrahydropterin. 7,8-Dihydroneopterin 3'-triphosphate <=> 6-Pyruvoyltetrahydropterin + Triphosphate (R04286, EC 4.2.3.12). Catalysed by 6-pyruvoyltetrahydropterin/6-carboxytetrahydropterin synthase: 132718746, 132718748, 132718750, 132718751, 132718754, 132730226.
* 6-Pyruvoyltetrahydropterin => Tetrahydrobiopterin. Tetrahydrobiopterin + 2 NADP+ <=> 6-Pyruvoyltetrahydropterin + 2 NADPH + 2 H+ (R08208, EC 1.1.1.153). Catalysed by sepiapterin reductase: 132718681.
* Menaquinol => 2,3-Epoxymenaquinone. 2,3-Epoxymenaquinone + Gla protein + H2O <=> Menaquinol + Gla protein precursor + CO2 + Oxygen (R09991, EC 4.1.1.90). Catalysed by vitamin K-dependent gamma-carboxylase: 132713256.
* 2,3-Epoxymenaquinone => Menaquinone. 2,3-Epoxymenaquinone + Dithiothreitol <=> Menaquinone + Oxidized dithiothreitol + H2O (R09992, EC 1.17.4.4). Catalysed by vitamin-K-epoxide reductase (warfarin-sensitive): 132715536.
* Menaquinone => Menaquinol. Menaquinone + H+ + NADH <=> Menaquinol + NAD+ (R02964, EC 1.6.5.2). Catalysed by NAD(P)H dehydrogenase (quinone): 132745780.
* NAD+ => NADP+. ATP + NAD+ <=> ADP + NADP+ (R00104, EC 2.7.1.23). Catalysed by NAD+ kinase: 132726627, 132756364.
* Dihydrofolate <=> Folate. Dihydrofolate + NAD+ <=> Folate + NADH + H+ (R02235, EC 1.5.1.3). Catalysed by dihydrofolate reductase: 132721463, 132721478, 132723343, 132741967.
* Folate => Tetrahydrofolate. Tetrahydrofolate + 2 NAD+ <=> Folate + 2 NADH + 2 H+ (R00937, EC 1.5.1.3). Catalysed by dihydrofolate reductase: 132721463, 132721478, 132723343, 132741967.
* Tetrahydrofolate <=> THF-L-glutamate. ATP + Tetrahydrofolate + L-Glutamate <=> ADP + Orthophosphate + THF-L-glutamate (R00942, EC 6.3.2.17). Catalysed by folylpolyglutamate synthase: 132732157.
* Folate => Tetrahydrofolate. Tetrahydrofolate + 2 NADP+ <=> Folate + 2 NADPH + 2 H+ (R00940, EC 1.5.1.3). Catalysed by dihydrofolate reductase: 132721463, 132721478, 132723343, 132741967.
* Dihydrofolate <=> Folate. Dihydrofolate + NADP+ <=> Folate + NADPH + H+ (R02236, EC 1.5.1.3). Catalysed by dihydrofolate reductase: 132721463, 132721478, 132723343, 132741967.
* Enzyme N6-(dihydrolipoyl)lysine <=> Enzyme N6-(lipoyl)lysine. Enzyme N6-(dihydrolipoyl)lysine + NAD+ <=> Enzyme N6-(lipoyl)lysine + NADH + H+ (R07618, EC 1.8.1.4). Catalysed by dihydrolipoyl dehydrogenase: 132745245.
* Pyridoxal <=> Pyridoxal phosphate. Pyridoxal phosphate + H2O <=> Pyridoxal + Orthophosphate (R00173, EC 3.1.3.74). Catalysed by pyridoxal phosphate phosphatase PHOSPHO2: 132714780.
* Pyridoxal <=> Pyridoxal phosphate. ATP + Pyridoxal <=> ADP + Pyridoxal phosphate (R00174, EC 2.7.1.35). Catalysed by pyridoxine kinase: 132750888.
* L-Methionine => S-Adenosyl-L-methionine. Orthophosphate + Diphosphate + S-Adenosyl-L-methionine <=> ATP + L-Methionine + H2O (R00177, EC 2.5.1.6). Catalysed by S-adenosylmethionine synthetase: 132732546, 132755138.
* Nicotinate => Nicotinate D-ribonucleotide. Nicotinate D-ribonucleotide + Diphosphate + ADP + Orthophosphate <=> Nicotinate + 5-Phospho-alpha-D-ribose 1-diphosphate + ATP + H2O + H+ (R01724, EC 6.3.4.21). Catalysed by nicotinate phosphoribosyltransferase: 132736427.
* Cob(I)alamin => Cobamide coenzyme. ATP + Cob(I)alamin <=> Triphosphate + Cobamide coenzyme (R01492, EC 2.5.1.17). Catalysed by cob(I)alamin adenosyltransferase: 132736226.
* Pyridoxine <=> Pyridoxine phosphate. ATP + Pyridoxine <=> ADP + Pyridoxine phosphate (R01909, EC 2.7.1.35). Catalysed by pyridoxine kinase: 132750888.
* Pyridoxine <=> Pyridoxine phosphate. Pyridoxine + Orthophosphate <=> Pyridoxine phosphate + H2O (R01911, EC 3.1.3.74). Catalysed by pyridoxal phosphate phosphatase PHOSPHO2: 132714780.
* Retinol <=> Retinal. Retinol + NAD+ <=> Retinal + NADH + H+ (R02124, EC 1.1.1.105). Catalysed by 17beta-estradiol 17-dehydrogenase / all-trans-retinol dehydrogenase (NAD+) / 3alpha(17beta)-hydroxysteroid dehydrogenase (NAD+): 132715842, 132719757, 132734128, 132736821, 132737641, 132737771, 132738844; all-trans-retinol dehydrogenase (NAD+): 132712986, 132742335, 132746089, 132746090.
* 3-(4-Hydroxyphenyl)pyruvate => Homogentisate. 3-(4-Hydroxyphenyl)pyruvate + Oxygen <=> Homogentisate + CO2 (R02521, EC 1.13.11.27). Catalysed by 4-hydroxyphenylpyruvate dioxygenase: 132745677, 132747235.
* L-Cysteine => [Enzyme]-S-sulfanylcysteine. [Enzyme]-cysteine + L-Cysteine <=> [Enzyme]-S-sulfanylcysteine + L-Alanine (R07460, EC 2.8.1.7). Catalysed by cysteine desulfurase: 132723200.
* Retinol <=> Retinal. Retinol + NADP+ <=> Retinal + NADPH + H+ (R08379, EC 1.1.1.300). Catalysed by short-chain dehydrogenase/reductase 3: 132726560; retinol dehydrogenase 11: 132744695; retinol dehydrogenase 12: 132715587, 132716259, 132718577, 132724487, 132732852, 132733628, 132733851, 132736069, 132742660, 132751504, 132751684; retinol dehydrogenase 13: 132742185.
* 7,8-Dihydrobiopterin => Tetrahydrobiopterin. Tetrahydrobiopterin + NADP+ <=> 7,8-Dihydrobiopterin + NADPH + H+ (R11765, EC 1.5.1.3). Catalysed by dihydrofolate reductase: 132721463, 132721478, 132723343, 132741967.
* THF-polyglutamate <=> THF-polyglutamate. ATP + THF-polyglutamate(n) + L-Glutamate <=> ADP + Orthophosphate + THF-polyglutamate(n+1) (R04241, EC 6.3.2.17). Catalysed by folylpolyglutamate synthase: 132732157.
* THF-polyglutamate => Tetrahydrofolate. THF-polyglutamate + (n-1) H2O <=> Tetrahydrofolate + (n-1) L-Glutamate (R04242, EC 3.4.19.9). Catalysed by gamma-glutamyl hydrolase: 132716969, 132756072.

Modules complete in this genome
* Ubiquinone biosynthesis, eukaryotes, 4-hydroxybenzoate + polyprenyl-PP => ubiquinone (M00128)
* Adenine ribonucleotide biosynthesis, IMP => ADP,ATP (M00049)
* Pyrimidine ribonucleotide biosynthesis, UMP => UDP/UTP,CDP/CTP (M00052)
* C1-unit interconversion, eukaryotes (M00141)
* Glutathione biosynthesis, glutamate => glutathione (M00118)
* Coenzyme A biosynthesis, pantothenate => CoA (M00120)
* Heme biosynthesis, animals and fungi, glycine => heme (M00868)
* Tetrahydrobiopterin biosynthesis, GTP => BH4 (M00842)
* Lipoic acid biosynthesis, eukaryotes, octanoyl-ACP => dihydrolipoyl-H (M00882)
* Lipoic acid biosynthesis, animals and bacteria, octanoyl-ACP => dihydrolipoyl-H => dihydrolipoyl-E2 (M00883)
* Molybdenum cofactor biosynthesis, GTP => molybdenum cofactor (M00880)
* NAD biosynthesis, tryptophan => quinolinate => NAD (M00912)
